Arginine and Proline Metabolism in an organism or community that the file does not name
Subsystem of target_model_Cluster24_t1pks (kaist-sbml/gem), a genome-scale metabolic model of an organism or community that the file does not name. It holds 35 reactions and 62 genes.

1. L-4-hydroxyglutamate semialdehyde dehydrogenase (4HGLSD), EC 1.2.1, 1.2.1.88
   H2O + NAD+ + L-4-Hydroxyglutamate semialdehyde => NADH + L-erythro-4-Hydroxyglutamate + 2 H+  (cytoplasm)
   Genes: XNR_RS06495 or XNR_RS01790

2. L-erythro-4-Hydroxyglutamate:2-oxoglutarate aminotransferase (EHGLAT), EC 2.6.1.23
   L-erythro-4-Hydroxyglutamate + 2-Oxoglutarate => L-Glutamate + 4-Hydroxy-2-oxoglutarate  (cytoplasm)
   Genes: XNR_RS15825 or XNR_RS12465 or XNR_RS18340 or XNR_RS20115

3. 2-dehydro-3-deoxy-phosphogluconate aldolase (DDPGA), EC 4.1.3.16, 4.1.3.42
   4-Hydroxy-2-oxoglutarate <=> Pyruvate + Glyoxylate  (cytoplasm)
   Genes: SCO0852 or XNR_RS22710 or SCO3495

4. N-acetylglutamate synthase (ACGS), EC 2.3.1.1
   L-Glutamate + Acetyl-CoA => H+ + CoA + N-Acetyl-L-glutamate  (cytoplasm)
   Genes: XNR_RS26100

5. acetylglutamate kinase (ACGK), EC 2.7.2.8
   ATP + N-Acetyl-L-glutamate => N-Acetyl-L-glutamyl 5-phosphate + ADP  (cytoplasm)
   Genes: XNR_RS26105

6. N-acetyl-g-glutamyl-phosphate reductase (AGPR), EC 1.2.1.38
   NADP+ + Phosphate + N-Acetyl-L-glutamate 5-semialdehyde <=> H+ + N-Acetyl-L-glutamyl 5-phosphate + NADPH  (cytoplasm)
   Genes: XNR_RS26095

7. ornithine transacetylase (ORNTAC), EC 2.3.1.35
   L-Glutamate + N2-Acetyl-L-ornithine <=> N-Acetyl-L-glutamate + Ornithine  (cytoplasm)
   Genes: XNR_RS26100

8. ornithine carbamoyltransferase (irreversible) (OCBTi)
   Ornithine + Carbamoyl phosphate => Phosphate + L-Citrulline + H+  (cytoplasm)
   Genes: XNR_RS04025

9. argininosuccinate synthase (ARGSS), EC 6.3.4.5
   ATP + L-Aspartate + L-Citrulline => Diphosphate + H+ + AMP + N(omega)-(L-Arginino)succinate  (cytoplasm)
   Genes: XNR_RS07510

10. argininosuccinate lyase (ARGSL), EC 4.3.2.1
   N(omega)-(L-Arginino)succinate <=> L-Arginine + Fumarate  (cytoplasm)
   Genes: XNR_RS26150

11. Arginine Deiminase (ARGD)
   H2O + L-Arginine => Ammonium + L-Citrulline  (cytoplasm)
   Genes: XNR_RS03950 or XNR_RS04030

12. Ornithine Decarboxylase (ORNDC), EC 4.1.1.17
   H+ + Ornithine => CO2 + Putrescine  (cytoplasm)
   Genes: SCO6035

13. Putrescine Transaminase (PTRCTA), EC 2.6.1.29, 2.6.1.82
   2-Oxoglutarate + Putrescine => 4-Aminobutanal + L-Glutamate  (cytoplasm)
   Genes: XNR_RS12475 or XNR_RS05280 or XNR_RS01295 or XNR_RS13715 or XNR_RS19335 or XNR_RS05805 or XNR_RS24570 or XNR_RS05895 or XNR_RS26110

14. Aminobutyraldehyde dehydrogenase (ABUTD), EC 1.2.1.-, 1.2.1.19, 1.2.1.3
   H2O + NAD+ + 4-Aminobutanal => 4-Aminobutanoate + 2 H+ + NADH  (cytoplasm)
   Genes: XNR_RS19230 or XNR_RS05885 or XNR_RS07370 or XNR_RS05850 or XNR_RS01790 or XNR_RS16955 or XNR_RS25875 or XNR_RS19845 or XNR_RS23090 or XNR_RS00745 or XNR_RS18910 or XNR_RS20990 or XNR_RS01500 or XNR_RS05790

15. 4-aminobutyrate transaminase (ABTA), EC 2.6.1.19
   2-Oxoglutarate + 4-Aminobutanoate => L-Glutamate + Succinic semialdehyde  (cytoplasm)
   Genes: XNR_RS12475 or XNR_RS05280 or XNR_RS01295 or XNR_RS13715 or XNR_RS19335 or XNR_RS05805 or XNR_RS05895 or XNR_RS26110

16. acetylornithine transaminase (ACOTA), EC 2.6.1.11
   N2-Acetyl-L-ornithine + 2-Oxoglutarate <=> L-Glutamate + N-Acetyl-L-glutamate 5-semialdehyde  (cytoplasm)
   Genes: XNR_RS05280 or XNR_RS01295 or XNR_RS19335 or XNR_RS05805 or XNR_RS24570 or XNR_RS17625 or XNR_RS05895 or XNR_RS26110

17. glutamate 5-kinase (GLU5K), EC 2.7.2.11
   L-Glutamate + ATP => L-Glutamate 5-phosphate + ADP  (cytoplasm)
   Genes: XNR_RS21545

18. glutamate-5-semialdehyde dehydrogenase (G5SD), EC 1.2.1.41
   L-Glutamate 5-phosphate + H+ + NADPH => NADP+ + L-Glutamate 5-semialdehyde + Phosphate  (cytoplasm)
   Genes: XNR_RS21555

19. L-glutamate 5-semialdehyde dehydratase (spontaneous) (G5SADs)
   L-Glutamate 5-semialdehyde => H+ + H2O + 1-Pyrroline-5-carboxylate  (cytoplasm)
   Genes: none (spontaneous)

20. 1-pyrroline-5-carboxylate dehydrogenase (P5CD), EC 1.2.1.88, 1.5.1.12
   2 H2O + NAD+ + 1-Pyrroline-5-carboxylate => L-Glutamate + NADH + H+  (cytoplasm)
   Genes: XNR_RS06495 or XNR_RS01790

21. pyrroline-5-carboxylate reductase (P5CR), EC 1.5.1.2
   NADPH + 2 H+ + 1-Pyrroline-5-carboxylate => NADP+ + L-Proline  (cytoplasm)
   Genes: XNR_RS09255 or XNR_RS17415

22. L-Glutamate 5-semialdehyde:NAD+ oxidoreductase (PUTA3), EC 1.2.1.88, 1.5.1.12
   H2O + NAD+ + L-Glutamate 5-semialdehyde => L-Glutamate + 2 H+ + NADH  (cytoplasm)
   Genes: XNR_RS06495 or XNR_RS01790

23. succinate-semialdehyde dehydrogenase (NADP) (SSALy), EC 1.2.1.16, 1.2.1.79
   NADP+ + H2O + Succinic semialdehyde => 2 H+ + Succinate + NADPH  (cytoplasm)
   Genes: XNR_RS19230 or XNR_RS05885 or XNR_RS07370 or XNR_RS05850 or XNR_RS01790 or XNR_RS16955 or XNR_RS25875 or XNR_RS19845 or XNR_RS23090 or XNR_RS00745 or XNR_RS18910 or XNR_RS20990 or XNR_RS01500 or XNR_RS05790 or XNR_RS19230 or XNR_RS05885 or XNR_RS07370 or XNR_RS05850 or XNR_RS01790 or XNR_RS16955 or XNR_RS25875 or XNR_RS19845 or XNR_RS23090 or XNR_RS00745 or XNR_RS18910 or XNR_RS20990 or XNR_RS01500 or XNR_RS05790

24. ornithine transaminase (ORNTA), EC 2.6.1.13
   Ornithine + 2-Oxoglutarate => L-Glutamate + L-Glutamate 5-semialdehyde  (cytoplasm)
   Genes: XNR_RS12475 or XNR_RS05280 or XNR_RS01295 or XNR_RS13715 or XNR_RS19335 or XNR_RS05805 or XNR_RS24570 or XNR_RS05895 or XNR_RS26110

25. adenosylmethionine decarboxylase (ADMDC), EC 4.1.1.50
   H+ + S-Adenosyl-L-methionine => CO2 + S-Adenosylmethioninamine  (cytoplasm)

26. aminopropylcadaverine synthase (APCS), EC 2.5.1, 2.5.1.16
   1,5-Diaminopentane + S-Adenosylmethioninamine => 5-Methylthioadenosine + H+ + N-3-aminopropyl-1,5-diaminopentane  (cytoplasm)
   Genes: XNR_RS15840

27. methylthioadenosine nucleosidase (MTAN), EC 3.2.2.16, 3.2.2.9
   H2O + 5-Methylthioadenosine => 5-Methylthio-D-ribose + Adenine  (cytoplasm)
   Genes: SCO5431

28. agmatine deiminase (AGMD)
   Agmatine + H2O => Ammonium + N-Carbamoylputrescine  (cytoplasm)
   Genes: XNR_RS06450

29. N-carbamoylputrescine amidase (CPTRCA)
   N-Carbamoylputrescine + 2 H+ + H2O => Ammonium + Putrescine + CO2  (cytoplasm)
   Genes: XNR_RS02410

30. agmatinase (AGMT), EC 3.5.3.11
   Agmatine + H2O => Urea + Putrescine  (cytoplasm)
   Genes: XNR_RS20905

31. urease (UREA), EC 3.5.1.5
   H2O + 2 H+ + Urea => 2 Ammonium + CO2  (cytoplasm)
   Genes: (XNR_RS27630 and XNR_RS06455 and XNR_RS22075 and XNR_RS27625 and XNR_RS27620 and XNR_RS22085) or (XNR_RS06460 and XNR_RS27630 and XNR_RS06455 and XNR_RS22075)

32. aminopeptidase (pro-gly) (AMPTASEPG)
   H2O + L-Prolinylglycine => Glycine + L-Proline  (cytoplasm)
   Genes: XNR_RS21305 or XNR_RS24085 or XNR_RS21330 or XNR_RS21305 or XNR_RS24085 or XNR_RS21330

33. carbamoyl-phosphate synthase (glutamine-hydrolysing) (CBPS), EC 6.3.5.5
   2 ATP + Bicarbonate + H2O + L-Glutamine => L-Glutamate + Phosphate + 2 H+ + Carbamoyl phosphate + 2 ADP  (cytoplasm)
   Genes: XNR_RS26610 and XNR_RS26605

34. L-hydroxyproline reductase (NADP) (HPROb), EC 1.5.1.12, 1.5.1.2
   NADPH + L-1-Pyrroline-3-hydroxy-5-carboxylate + 2 H+ => trans-4-Hydroxy-L-proline + NADP+  (cytoplasm)
   Genes: XNR_RS09255 or XNR_RS17415

35. L-1-pyrroline-3-hydroxy-5-carboxylate dehydrogenase (PHCD), EC 1.2.1.88, 1.5.1, 1.5.1.12
   L-1-Pyrroline-3-hydroxy-5-carboxylate + 2 H2O + NAD+ => H+ + L-erythro-4-Hydroxyglutamate + NADH  (cytoplasm)
   Genes: XNR_RS06495 or XNR_RS01790